# Glycerophospholipid metabolism - Clostridium botulinum H04402 065
KEGG pathway cbj00564
Organism: Clostridium botulinum H04402 065 (Prokaryotes > Bacteria > Clostridia > Clostridium)
Derived from the reference map by orthology, which does not show that the pathway is active here.
Class: Metabolism > Lipid metabolism

[Phosphatidylethanolamine (PE) biosynthesis, PA => PS => PE (module M00093, complete in this genome)]
1) Phosphatidate => CDP-diacylglycerol. CTP + Phosphatidate <=> Diphosphate + CDP-diacylglycerol (R01799, EC 2.7.7.41). Catalysed by phosphatidate cytidylyltransferase: H04402_02457.
2) CDP-diacylglycerol => Phosphatidylserine. CDP-diacylglycerol + L-Serine <=> CMP + Phosphatidylserine (R01800, EC 2.7.8.8). Catalysed by CDP-diacylglycerol---serine O-phosphatidyltransferase: H04402_00187.
3) Phosphatidylserine => Phosphatidylethanolamine. Phosphatidylserine <=> Phosphatidylethanolamine + CO2 (R02055, EC 4.1.1.65). Catalysed by phosphatidylserine decarboxylase: H04402_00016.

[Further reactions]
1,2-Diacyl-sn-glycerol => Phosphatidate. ATP + 1,2-Diacyl-sn-glycerol <=> ADP + Phosphatidate (R02240, EC 2.7.1.107). Catalysed by diacylglycerol kinase (ATP): H04402_03035.
Phosphatidylcholine => Choline phosphate + 1,2-Diacyl-sn-glycerol. Phosphatidylcholine + H2O <=> 1,2-Diacyl-sn-glycerol + Choline phosphate (R01312, EC 3.1.4.3). Catalysed by phospholipase C: H04402_02727.
sn-Glycero-3-phosphocholine => sn-Glycerol 3-phosphate + Choline. sn-Glycero-3-phosphocholine + H2O <=> Choline + sn-Glycerol 3-phosphate (R01030, EC 3.1.4.46). Catalysed by glycerophosphoryl diester phosphodiesterase: H04402_01260, H04402_03013, H04402_03299.
sn-Glycerol 3-phosphate <=> Glycerone phosphate. sn-Glycerol 3-phosphate + NAD+ <=> Glycerone phosphate + NADH + H+ (R00842, EC 1.1.1.94). Catalysed by glycerol-3-phosphate dehydrogenase (NAD(P)+): H04402_02550.
1-Acyl-sn-glycerol 3-phosphate => Phosphatidate. Phosphatidate + CoA <=> 1-Acyl-sn-glycerol 3-phosphate + Acyl-CoA (R02241, EC 2.3.1.51). Catalysed by 1-acyl-sn-glycerol-3-phosphate acyltransferase: H04402_00197, H04402_00433.
sn-Glycerol 3-phosphate <=> Glycerone phosphate. sn-Glycerol 3-phosphate + NADP+ <=> Glycerone phosphate + NADPH + H+ (R00844, EC 1.1.1.94). Catalysed by glycerol-3-phosphate dehydrogenase (NAD(P)+): H04402_02550.
sn-Glycerol 3-phosphate <=> Glycerone phosphate. sn-Glycerol 3-phosphate + FAD <=> Glycerone phosphate + FADH2 (R00848, EC 1.1.5.3). Catalysed by glycerol-3-phosphate dehydrogenase: H04402_01146, H04402_02258.
Phosphatidylethanolamine => Ethanolamine phosphate + 1,2-Diacyl-sn-glycerol. Phosphatidylethanolamine + H2O <=> 1,2-Diacyl-sn-glycerol + Ethanolamine phosphate (R02052, EC 3.1.4.3). Catalysed by phospholipase C: H04402_02727.
sn-Glycero-3-phosphoethanolamine => Ethanolamine + sn-Glycerol 3-phosphate. sn-Glycero-3-phosphoethanolamine + H2O <=> Ethanolamine + sn-Glycerol 3-phosphate (R01470, EC 3.1.4.46). Catalysed by glycerophosphoryl diester phosphodiesterase: H04402_01260, H04402_03013, H04402_03299.
CDP-diacylglycerol => Phosphatidylglycerophosphate. CDP-diacylglycerol + sn-Glycerol 3-phosphate <=> CMP + Phosphatidylglycerophosphate (R01801, EC 2.7.8.5). Catalysed by CDP-diacylglycerol---glycerol-3-phosphate 3-phosphatidyltransferase: H04402_01095, H04402_02432.
Phosphatidylglycerol => 1,2-Diacyl-sn-glycerol + 1,2-Diacyl-sn-glycerol. Phosphatidylglycerol + H2O <=> 1,2-Diacyl-sn-glycerol + sn-Glycerol 3-phosphate (R02027, EC 3.1.4.3). Catalysed by phospholipase C: H04402_02727.
Phosphatidylglycerol => Cardiolipin. 2 Phosphatidylglycerol <=> Cardiolipin + Glycerol (R07390, EC 2.7.8.-). Catalysed by cardiolipin synthase A/B: H04402_02769.

[Modules complete in this genome]
Phosphatidylethanolamine (PE) biosynthesis, PA => PS => PE (M00093)
